AGORA2 Streptococcus pneumoniae GA44452: Phenylalanine metabolism
Organism: Streptococcus pneumoniae GA44452
11 reactions and 12 genes.

1. 3-deoxy-D-arabino-heptulosonate 7-phosphate synthetase, EC 4.1.2.15
   D-Erythrose 4-phosphate + H2O + Phosphoenolpyruvate -> 2-Dehydro-3-deoxy-D-arabino-heptonate 7-phosphate + phosphate  (cytosol)
   Genes: (SPAR84_RS11425 or SPAR84_RS11430) and unknown genes

2. 3-dehydroquinate synthase, EC 4.2.3.4
   2-Dehydro-3-deoxy-D-arabino-heptonate 7-phosphate -> 3-Dehydroquinate + phosphate  (cytosol)
   Genes: SPAR84_RS09935

3. 3-dehydroquinate dehydratase, irreversible, EC 4.2.1.10
   3-Dehydroquinate -> 3-Dehydroshikimate + H2O  (cytosol)
   Genes: SPAR84_RS09945

4. shikimate dehydrogenase, EC 1.1.1.25
   3-Dehydroshikimate + H+ + NADPH <-> NADP+ + Shikimate  (cytosol)
   Genes: SPAR84_RS09940

5. shikimate kinase, EC 2.7.1.71
   ATP + Shikimate -> ADP + H+ + Shikimate 5-phosphate  (cytosol)
   Genes: 760825.3.1371_1.peg

6. 3-phosphoshikimate 1-carboxyvinyltransferase, EC 2.5.1.19
   Phosphoenolpyruvate + Shikimate 5-phosphate <-> 5-O-(1-Carboxyvinyl)-3-phosphoshikimate + phosphate  (cytosol)
   Genes: 760825.3.1372.peg

7. chorismate synthase, EC 4.2.3.5
   5-O-(1-Carboxyvinyl)-3-phosphoshikimate -> chorismate + phosphate  (cytosol)
   Genes: 760825.3.1375_9.peg

8. chorismate mutase, EC 5.4.99.5
   chorismate -> Prephenate  (cytosol)
   Genes: 760825.3.1305_10.peg

9. L-arogenate:2-oxoglutarate aminotransferase, EC 2.6.1.57
   L-Arogenate + Oxaloacetate <-> L-aspartate + Prephenate  (cytosol)
   Genes: 760825.3.1531_21.peg or 760825.3.35_18.peg

10. prephenate dehydratase, EC 4.2.1.51
   H+ + Prephenate -> CO2 + H2O + keto-phenylpyruvate  (cytosol)
   Genes: 760825.3.1370_13.peg

11. Phenylalanine Transaminase, EC 2.6.1.1, 2.6.1.42, 2.6.1.5, 2.6.1.57, 2.6.1.58, 2.6.1.9
   2-Oxoglutarate + L-phenylalanine <-> L-glutamate + keto-phenylpyruvate  (cytosol)
   Genes: 760825.3.1531_21.peg or 760825.3.35_18.peg